Cardiolipin Biosynthesis CL(i-15:0/i-20:0/23:0/23:0) (SMP0528762)

Organism: Mus musculus
Category: Metabolite Pathway / Metabolic

Summary:
Cardiolipin (CL) is an important component of the inner mitochondrial membrane where it constitutes about 20% of the total lipid composition. It is essential for the optimal function of numerous enzymes that are involved in mitochondrial energy metabolism (Wikipedia). Cardiolipin biosynthesis occurs mainly in the mitochondria, but there also exists an alternative synthesis route for CDP-diacylglycerol that takes place in the endoplasmic reticulum. This second route may supplement this pathway. All membrane-localized enzymes are coloured dark green in the image. First, dihydroxyacetone phosphate (or glycerone phosphate) from glycolysis is used by the cytosolic enzyme glycerol-3-phosphate dehydrogenase [NAD(+)] to synthesize sn-glycerol 3-phosphate. Second, the mitochondrial outer membrane enzyme glycerol-3-phosphate acyltransferase esterifies an acyl-group to the sn-1 position of sn-glycerol 3-phosphate to form 1-acyl-sn-glycerol 3-phosphate (lysophosphatidic acid or LPA). Third, the enzyme 1-acyl-sn-glycerol-3-phosphate acyltransferase converts LPA into phosphatidic acid (PA or 1,2-diacyl-sn-glycerol 3-phosphate) by esterifying an acyl-group to the sn-2 position of the glycerol backbone. PA is then transferred to the inner mitochondrial membrane to continue cardiolipin synthesis. Fourth, magnesium-dependent phosphatidate cytidylyltransferase catalyzes the conversion of PA into CDP-diacylglycerol. Fifth, CDP-diacylglycerol--glycerol-3-phosphate 3-phosphatidyltransferase synthesizes phosphatidylglycerophosphate (PGP). Sixth, phosphatidylglycerophosphatase and protein-tyrosine phosphatase dephosphorylates PGP to form phosphatidylglycerol (PG). Last, cardiolipin synthase catalyzes the synthesis of cardiolipin by transferring a phosphatidyl group from a second CDP-diacylglycerol to PG. It requires a divalent metal cation cofactor.

Reactions among these elements:
1. Dihydroxyacetone phosphate + NADH => Glycerol 3-phosphate + NAD; enzyme: Glycerol-3-phosphate dehydrogenase [NAD(+)], cytoplasmic (Gpd1)
2. Isopentadecanoyl-CoA + Glycerol 3-phosphate => Coenzyme A + LysoPA(i-15:0/0:0); enzyme: Glycerol-3-phosphate acyltransferase

Proteins:
Glycerol-3-phosphate dehydrogenase [NAD(+)], cytoplasmic (Gpd1, P13707); Glycerol-3-phosphate dehydrogenase [NAD(+)], cytoplasmic (Gpd1, Q5DTS5); 1-Acyl-sn-glycerol-3-phosphate acyltransferase epsilon (Agpat5, Q9D1E8); 1-acyl-sn-glycerol-3-phosphate acyltransferase epsilon (Agpat5, Q8CGN6); Phosphatidate cytidylyltransferase 2 (Cds2, Q99L43); Phosphatidate cytidylyltransferase 2 (Cds2, Q6NSU1); CDP-diacylglycerol--glycerol-3-phosphate 3-phosphatidyltransferase, mitochondrial (Pgs1, Q8BHF7); CDP-diacylglycerol--glycerol-3-phosphate 3-phosphatidyltransferase, mitochondrial (Pgs1, Q8R4R7); Phosphatidylglycerophosphatase and protein-tyrosine phosphatase 1 (Ptpmt1, Q66GT5); Phosphatidylglycerophosphatase and protein-tyrosine phosphatase 1 (Ptpmt1, Q9D622); Glycerol-3-phosphate acyltransferase; Cardiolipin synthase

Genes in the diagram:
Gpam, Crls1

Metabolites:
CDP-DG(i-15:0/i-20:0); Coenzyme A; Cytidine monophosphate; Cytidine triphosphate; Dihydroxyacetone phosphate; Glycerol 3-phosphate; Hydrogen Ion; Isoeicosanoyl-CoA; Isopentadecanoyl-CoA; LysoPA(i-15:0/0:0); NAD; NADH; PG(16:0/16:0); Phosphate; Pyrophosphate; Water

References:
PMID 3027100, PMID 3755721, PMID 3015943, PMID 1721057, PMID 16682971, PMID 16141072